# Metabolic pathways - Candidatus Methylomirabilis oxygeniifera (part 4 of 6)
KEGG pathway mox01100
Organism: Candidatus Methylomirabilis oxygeniifera (Prokaryotes > Bacteria > Bacteria incertae sedis > Methylomirabilis)
Genes are placed on KEGG's reference pathway by orthology. The organism may not use every step.

Molybdenum cofactor biosynthesis, GTP => molybdenum cofactor (module M00880, partly present)
2) (8S)-3',8-Cyclo-7,8-dihydroguanosine 5'-triphosphate <=> Precursor Z. (8S)-3',8-Cyclo-7,8-dihydroguanosine 5'-triphosphate + H2O <=> Precursor Z + Diphosphate (R11372, EC 4.6.1.17). Catalysed by cyclic pyranopterin monophosphate synthase: moaC (DAMO_1147).
3) Precursor Z <=> Molybdopterin. Precursor Z + 2 Thiocarboxy-[sulfur-carrier protein] <=> Molybdopterin + 2 Sulfur-carrier protein (R09395, EC 2.8.1.12). Catalysed by molybdopterin synthase catalytic subunit: moaE (DAMO_1226).
4) Molybdopterin <=> Adenylated molybdopterin. ATP + Molybdopterin <=> Diphosphate + Adenylated molybdopterin (R09726, EC 2.7.7.75). Catalysed by molybdopterin adenylyltransferase: moaB (DAMO_0691).
5) Adenylated molybdopterin <=> Molybdoenzyme molybdenum cofactor. Reaction R09735. No gene is listed for this step.

Adenine ribonucleotide degradation, AMP => Urate (module M00958, partly present)
1) AMP <=> IMP. Reaction R00181. No gene is listed for this step.
2) IMP <=> Inosine. IMP + H2O <=> Inosine + Orthophosphate (R01126, EC 3.1.3.5). Catalysed by 5'/3'-nucleotidase: surE (DAMO_1380).
3) From the substrate of step 1: AMP <=> Adenosine. AMP + H2O <=> Adenosine + Orthophosphate (R00183, EC 3.1.3.5). Catalysed by 5'/3'-nucleotidase: surE.
4) Adenosine <=> Inosine. Adenosine + H2O <=> Inosine + Ammonia (R01560, EC 3.5.4.4). Catalysed by purine-nucleoside/S-methyl-5'-thioadenosine phosphorylase / adenosine deaminase: DAMO_3021.
5) Inosine <=> Hypoxanthine. Inosine + Orthophosphate <=> Hypoxanthine + alpha-D-Ribose 1-phosphate (R01863, EC 2.4.2.1). Catalysed by purine-nucleoside/S-methyl-5'-thioadenosine phosphorylase / adenosine deaminase: DAMO_3021.
6) Hypoxanthine <=> Xanthine. Reaction R01768 or R01769. No gene is listed for this step.
7) Xanthine <=> Urate. Reaction R02103 or R02107. No gene is listed for this step.

Methanofuran biosynthesis (module M00935, partly present)
1) D-Glyceraldehyde 3-phosphate <=> (5-Formylfuran-3-yl)methyl phosphate. (5-Formylfuran-3-yl)methyl phosphate + Orthophosphate + 2 H2O <=> 2 D-Glyceraldehyde 3-phosphate (R10935, EC 4.2.3.153). Catalysed by (5-formylfuran-3-yl)methyl phosphate synthase: DAMO_2674.
2) (5-Formylfuran-3-yl)methyl phosphate <=> [5-(Aminomethyl)furan-3-yl]methyl phosphate. Reaction R11038. No gene is listed for this step.
3) [5-(Aminomethyl)furan-3-yl]methyl phosphate <=> [5-(Aminomethyl)furan-3-yl]methyl diphosphate. [5-(Aminomethyl)furan-3-yl]methyl phosphate + ATP <=> [5-(Aminomethyl)furan-3-yl]methyl diphosphate + ADP (R11039, EC 2.7.4.31). Catalysed by 5-(aminomethyl)-3-furanmethanol phosphate kinase: DAMO_2673.
4) New starting compound: L-Tyrosine <=> Tyramine. Reaction R00736. No gene is listed for this step.
5) Tyramine <=> gamma-Glutamyltyramine. ATP + Tyramine + L-Glutamate <=> ADP + Orthophosphate + gamma-Glutamyltyramine (R10902, EC 6.3.4.24). Catalysed by tyramine---L-glutamate ligase: DAMO_2657.
6) [5-(Aminomethyl)furan-3-yl]methyl diphosphate + gamma-Glutamyltyramine <=> (4-{4-[2-(gamma-L-Glutamylamino)ethyl]phenoxymethyl}furan-2-yl)methanamine. [5-(Aminomethyl)furan-3-yl]methyl diphosphate + gamma-Glutamyltyramine <=> (4-{4-[2-(gamma-L-Glutamylamino)ethyl]phenoxymethyl}furan-2-yl)methanamine + Diphosphate (R11040, EC 2.5.1.131). Catalysed by (4-(4-[2-(gamma-L-glutamylamino)ethyl]phenoxymethyl)furan-2-yl)methanamine synthase: DAMO_2658.

C10-C20 isoprenoid biosynthesis, bacteria (module M00364, partly present)
1) Dimethylallyl diphosphate + Isopentenyl diphosphate <=> Geranyl diphosphate. Dimethylallyl diphosphate + Isopentenyl diphosphate <=> Diphosphate + Geranyl diphosphate (R01658, EC 2.5.1.1). Catalysed by geranylgeranyl diphosphate synthase, type II: DAMO_0323.
2) Geranyl diphosphate + Isopentenyl diphosphate <=> trans,trans-Farnesyl diphosphate. Geranyl diphosphate + Isopentenyl diphosphate <=> Diphosphate + trans,trans-Farnesyl diphosphate (R02003, EC 2.5.1.10). Catalysed by geranylgeranyl diphosphate synthase, type II: DAMO_0323.
3) trans,trans-Farnesyl diphosphate + Isopentenyl diphosphate <=> Geranylgeranyl diphosphate. trans,trans-Farnesyl diphosphate + Isopentenyl diphosphate <=> Diphosphate + Geranylgeranyl diphosphate (R02061, EC 2.5.1.29). Catalysed by geranylgeranyl diphosphate synthase, type II: DAMO_0323.

C1-unit interconversion, prokaryotes (module M00140, partly present)
1) Tetrahydrofolate <=> 5,10-Methylenetetrahydrofolate. Reaction R00945 (glyA), as in step 1 of module M00346.
2) 5,10-Methylenetetrahydrofolate <=> 5,10-Methenyltetrahydrofolate. 5,10-Methylenetetrahydrofolate + NADP+ <=> 5,10-Methenyltetrahydrofolate + NADPH (R01220, EC 1.5.1.5). Catalysed by methylenetetrahydrofolate dehydrogenase (NADP+) / methenyltetrahydrofolate cyclohydrolase: folD (DAMO_1852).
3) 5,10-Methenyltetrahydrofolate <=> 10-Formyltetrahydrofolate. 5,10-Methenyltetrahydrofolate + H2O <=> 10-Formyltetrahydrofolate + H+ (R01655, EC 3.5.4.9). Catalysed by methylenetetrahydrofolate dehydrogenase (NADP+) / methenyltetrahydrofolate cyclohydrolase: folD.
4) 10-Formyltetrahydrofolate <=> Tetrahydrofolate. Reaction R00943. No gene is listed for this step.

Isoleucine biosynthesis, pyruvate => 2-oxobutanoate (module M00535, partly present)
1) Pyruvate <=> (R)-2-Methylmalate. Reaction R07399. No gene is listed for this step.
2) (R)-2-Methylmalate <=> 2-Methylmaleate. (R)-2-Methylmalate <=> 2-Methylmaleate + H2O (R03896, EC 4.2.1.35). Catalysed by 3-isopropylmalate/(R)-2-methylmalate dehydratase large subunit: leuC; 3-isopropylmalate/(R)-2-methylmalate dehydratase small subunit: leuD.
3) 2-Methylmaleate <=> D-erythro-3-Methylmalate. 2-Methylmaleate + H2O <=> D-erythro-3-Methylmalate (R03898, EC 4.2.1.35). Catalysed by 3-isopropylmalate/(R)-2-methylmalate dehydratase large subunit: leuC; 3-isopropylmalate/(R)-2-methylmalate dehydratase small subunit: leuD.
4) D-erythro-3-Methylmalate <=> 2-Oxobutanoate. 2-Oxobutanoate + CO2 + NADH + H+ <=> D-erythro-3-Methylmalate + NAD+ (R00994, EC 1.1.1.85). Catalysed by 3-isopropylmalate dehydrogenase: leuB.

Complete nitrification, comammox, ammonia => nitrite => nitrate (module M00804, partly present)
1) Ammonia <=> Hydroxylamine. Ammonia + Oxygen + Ubiquinol <=> Hydroxylamine + H2O + Ubiquinone (R00148, EC 1.14.99.39). Catalysed by methane/ammonia monooxygenase subunit B: pmoB; methane/ammonia monooxygenase subunit C: pmoC2, pmoC.
2) Hydroxylamine <=> Nitrite. Hydroxylamine + H2O + 4 Ferricytochrome c <=> Nitrite + 4 Ferrocytochrome c + 5 H+ (R10164, EC 1.7.2.6). Catalysed by hydroxylamine dehydrogenase: DAMO_2285, hao (DAMO_2473).
3) Nitrite <=> Nitrate. Reaction R00798 (narG, narH, narI, napA, Putative periplasmic nitrate reductase), as in step 1 of module M00529.

Guanine ribonucleotide degradation, GMP => Urate (module M00959, partly present)
1) GMP <=> Guanosine. GMP + H2O <=> Guanosine + Orthophosphate (R01227, EC 3.1.3.5). Catalysed by 5'/3'-nucleotidase: surE.
2) Guanosine <=> Guanine. Guanosine + Orthophosphate <=> Guanine + alpha-D-Ribose 1-phosphate (R02147, EC 2.4.2.1). Catalysed by purine-nucleoside/S-methyl-5'-thioadenosine phosphorylase / adenosine deaminase: DAMO_3021.
3) Guanine <=> Xanthine. Guanine + H2O <=> Xanthine + Ammonia (R01676, EC 3.5.4.3). Catalysed by guanine deaminase: DAMO_2637.
4) Xanthine <=> Urate. Reaction R02103 or R02107. No gene is listed for this step.

Thiamine salvage pathway, HMP/HET => TMP (module M00899, partly present)
1) 5-(2-Hydroxyethyl)-4-methylthiazole <=> 4-Methyl-5-(2-phosphooxyethyl)thiazole. Reaction R04448. No gene is listed for this step.
2) New starting compound: 4-Amino-5-hydroxymethyl-2-methylpyrimidine <=> 4-Amino-2-methyl-5-(phosphooxymethyl)pyrimidine. ATP + 4-Amino-5-hydroxymethyl-2-methylpyrimidine <=> ADP + 4-Amino-2-methyl-5-(phosphooxymethyl)pyrimidine (R03471, EC 2.7.1.49). Catalysed by hydroxymethylpyrimidine/phosphomethylpyrimidine kinase: thiD.
3) 4-Amino-2-methyl-5-(phosphooxymethyl)pyrimidine <=> 4-Amino-5-hydroxymethyl-2-methylpyrimidine diphosphate. Reaction R04509 (thiD), as in step 7 of module M00895.
4) 4-Amino-5-hydroxymethyl-2-methylpyrimidine diphosphate + 4-Methyl-5-(2-phosphooxyethyl)thiazole <=> Thiamin monophosphate. 4-Amino-5-hydroxymethyl-2-methylpyrimidine diphosphate + 4-Methyl-5-(2-phosphooxyethyl)thiazole <=> Diphosphate + Thiamin monophosphate (R03223, EC 2.5.1.3). Catalysed by thiamine-phosphate pyrophosphorylase: thiE, DAMO_2564.

GDP-DDmanHep biosynthesis, sedoheptulose-7P => GDP-DDmanHep (module M01028, partly present)
1) Sedoheptulose 7-phosphate <=> D-glycero-alpha-D-manno-Heptose 7-phosphate (R09769, EC 5.3.1.28). Catalysed by D-sedoheptulose 7-phosphate isomerase: gmhA, DAMO_0940.
2) D-glycero-alpha-D-manno-Heptose 7-phosphate <=> D-glycero-alpha-D-manno-Heptose 1,7-bisphosphate. D-glycero-alpha-D-manno-Heptose 7-phosphate + ATP <=> D-glycero-alpha-D-manno-Heptose 1,7-bisphosphate + ADP (R09770, EC 2.7.1.168). Catalysed by D-glycero-alpha-D-manno-heptose-7-phosphate kinase: DAMO_0938, DAMO_2477.
3) D-glycero-alpha-D-manno-Heptose 1,7-bisphosphate <=> D-glycero-alpha-D-manno-Heptose 1-phosphate. D-glycero-alpha-D-manno-Heptose 1,7-bisphosphate + H2O <=> D-glycero-alpha-D-manno-Heptose 1-phosphate + Orthophosphate (R09771, EC 3.1.3.83). Catalysed by D-glycero-D-manno-heptose 1,7-bisphosphate phosphatase: DAMO_0941.
4) D-glycero-alpha-D-manno-Heptose 1-phosphate <=> GDP-D-glycero-alpha-D-manno-heptose. Reaction R09772. No gene is listed for this step.

GDP-D-Rha4N biosynthesis, Fru-6P => GDP-D-Rha4N (module M01006, partly present)
1) D-Fructose 6-phosphate <=> D-Mannose 6-phosphate. Reaction R00772. No gene is listed for this step.
2) D-Mannose 6-phosphate <=> D-Mannose 1-phosphate (R01818, EC 5.4.2.8). Catalysed by mannose-1-phosphate guanylyltransferase / phosphomannomutase: DAMO_2460.
3) D-Mannose 1-phosphate <=> GDP-mannose. GTP + D-Mannose 1-phosphate <=> Diphosphate + GDP-mannose (R00885, EC 2.7.7.13). Catalysed by mannose-1-phosphate guanylyltransferase: DAMO_1116; mannose-1-phosphate guanylyltransferase / phosphomannomutase: DAMO_2460.
4) GDP-mannose <=> GDP-4-dehydro-6-deoxy-D-mannose. Reaction R00888 (gmd), as in step 1 of module M01016.
5) GDP-4-dehydro-6-deoxy-D-mannose <=> GDP-4-amino-4,6-dideoxy-alpha-D-mannose. Reaction R10460. No gene is listed for this step.

CMP-Pse5Ac7Ac biosynthesis, UDP-GlcNAc => CMP-Pse5Ac7Ac (module M01007, partly present)
1) UDP-N-acetyl-alpha-D-glucosamine <=> UDP-2-acetamido-2,6-dideoxy-beta-L-arabino-hexos-4-ulose. UDP-N-acetyl-alpha-D-glucosamine <=> UDP-2-acetamido-2,6-dideoxy-beta-L-arabino-hexos-4-ulose + H2O (R09697, EC 4.2.1.115). Catalysed by UDP-N-acetylglucosamine 4,6-dehydratase: DAMO_1790.
2) UDP-2-acetamido-2,6-dideoxy-beta-L-arabino-hexos-4-ulose <=> UDP-4-amino-4,6-dideoxy-N-acetyl-beta-L-altrosamine. Reaction R09825. No gene is listed for this step.
3) UDP-4-amino-4,6-dideoxy-N-acetyl-beta-L-altrosamine <=> UDP-2,4-bis(acetamido)-2,4,6-trideoxy-beta-L-altropyranose. Reaction R09842. No gene is listed for this step.
4) UDP-2,4-bis(acetamido)-2,4,6-trideoxy-beta-L-altropyranose <=> 2,4-Bis(acetamido)-2,4,6-trideoxy-beta-L-altropyranose. UDP-2,4-bis(acetamido)-2,4,6-trideoxy-beta-L-altropyranose + H2O <=> 2,4-Bis(acetamido)-2,4,6-trideoxy-beta-L-altropyranose + UDP (R09834, EC 3.6.1.57). Catalysed by UDP-2,4-diacetamido-2,4,6-trideoxy-beta-L-altropyranose hydrolase: DAMO_1787.
5) 2,4-Bis(acetamido)-2,4,6-trideoxy-beta-L-altropyranose <=> Pseudaminic acid. Reaction R09841. No gene is listed for this step.
6) Pseudaminic acid <=> CMP-pseudaminic acid. Pseudaminic acid + CTP <=> CMP-pseudaminic acid + Diphosphate (R09843, EC 2.7.7.81). Catalysed by pseudaminic acid cytidylyltransferase: DAMO_1788.

Tyrosine biosynthesis, chorismate => arogenate => tyrosine (module M00040, partly present)
1) Chorismate <=> Prephenate (R01715, EC 5.4.99.5). Catalysed by chorismate mutase / prephenate dehydratase: pheA (DAMO_1202).
2) Prephenate <=> L-Arogenate. Reaction R01731. No gene is listed for this step.
3) L-Arogenate <=> L-Tyrosine. L-Arogenate + NAD+ <=> L-Tyrosine + CO2 + NADH + H+ (R00732, EC 1.3.1.43). Catalysed by cyclohexadieny/prephenate dehydrogenase: tyrC (DAMO_1205).

Acylglycerol degradation (module M00098, partly present)
1) Triacylglycerol <=> 1,2-Diacyl-sn-glycerol. Triacylglycerol + H2O <=> 1,2-Diacyl-sn-glycerol + Fatty acid (R02250, EC 3.1.1.3). Catalysed by triacylglycerol lipase: TGL (DAMO_0830).
2) 1,2-Diacyl-sn-glycerol <=> 1-Acylglycerol. 1,2-Diacyl-sn-glycerol + H2O <=> 1-Acylglycerol + Fatty acid (R02687, EC 3.1.1.3). Catalysed by triacylglycerol lipase: TGL.
3) 1-Acylglycerol <=> Glycerol. Reaction R01351. No gene is listed for this step.

Galactose degradation, Leloir pathway, galactose => alpha-D-glucose-1P (module M00632, partly present)
1) D-Galactose <=> alpha-D-Galactose. Reaction R10619. No gene is listed for this step.
2) alpha-D-Galactose <=> alpha-D-Galactose 1-phosphate. Reaction R01092. No gene is listed for this step.
3) alpha-D-Galactose 1-phosphate + UDP-glucose <=> UDP-alpha-D-galactose + D-Glucose 1-phosphate. UDP-glucose + alpha-D-Galactose 1-phosphate <=> D-Glucose 1-phosphate + UDP-alpha-D-galactose (R00955, EC 2.7.7.12). Catalysed by UDPglucose--hexose-1-phosphate uridylyltransferase: DAMO_1017, DAMO_1052.
4) UDP-alpha-D-galactose <=> UDP-glucose. UDP-glucose <=> UDP-alpha-D-galactose (R00291, EC 5.1.3.2). Catalysed by UDP-glucose 4-epimerase: galE (DAMO_0266), DAMO_0933.

Glycogen degradation, glycogen => glucose-6P (module M00855, partly present)
1) Starch <=> D-Glucose 1-phosphate. Starch + Orthophosphate <=> Amylose + D-Glucose 1-phosphate (R02111, EC 2.4.1.1). Catalysed by glycogen phosphorylase: glgP (DAMO_0738), glgP (DAMO_0969), DAMO_1256; 4-alpha-glucanotransferase: DAMO_2883.
2) D-Glucose 1-phosphate <=> D-Glucose 6-phosphate (R08639, EC 5.4.2.2). Catalysed by phosphoglucomutase: DAMO_1547.

UDP-MurNAc biosynthesis, anhMurNAc => UDP-MurNAc (module M00996, partly present)
1) 1,6-Anhydro-N-acetyl-beta-muramate <=> N-Acetylmuramic acid 6-phosphate. ATP + 1,6-Anhydro-N-acetyl-beta-muramate + H2O <=> ADP + N-Acetylmuramic acid 6-phosphate (R12755, EC 2.7.1.170). Catalysed by anhydro-N-acetylmuramic acid kinase: anmK (DAMO_1461).
2) N-Acetylmuramic acid 6-phosphate <=> N-Acetylmuramate. Reaction R11785. No gene is listed for this step.
3) N-Acetylmuramate <=> N-Acetylmuramic acid alpha-1-phosphate. Reaction R11024. No gene is listed for this step.
4) N-Acetylmuramic acid alpha-1-phosphate <=> UDP-N-acetylmuramate. N-Acetylmuramic acid alpha-1-phosphate + UTP <=> UDP-N-acetylmuramate + Diphosphate (R11025, EC 2.7.7.99). Catalysed by N-acetyl-alpha-D-muramate 1-phosphate uridylyltransferase: DAMO_0939.

Further reactions
  (S)-3-Hydroxyhexadecanoyl-CoA <=> 3-Oxopalmitoyl-CoA. (S)-3-Hydroxyhexadecanoyl-CoA + NAD+ <=> 3-Oxopalmitoyl-CoA + NADH + H+ (R04737, EC 1.1.1.35). Catalysed by 3-hydroxyacyl-CoA dehydrogenase: DAMO_1230.
  3-Oxopalmitoyl-CoA <=> Tetradecanoyl-CoA + Acetyl-CoA. Tetradecanoyl-CoA + Acetyl-CoA <=> CoA + 3-Oxopalmitoyl-CoA (R03991, EC 2.3.1.16). Catalysed by acetyl-CoA acyltransferase: pimB (DAMO_1228).
  (S)-3-Hydroxytetradecanoyl-CoA <=> 3-Oxotetradecanoyl-CoA. (S)-3-Hydroxytetradecanoyl-CoA + NAD+ <=> 3-Oxotetradecanoyl-CoA + NADH (R04739, EC 1.1.1.35). Catalysed by 3-hydroxyacyl-CoA dehydrogenase: DAMO_1230.
  3-Oxotetradecanoyl-CoA <=> Lauroyl-CoA + Acetyl-CoA. Lauroyl-CoA + Acetyl-CoA <=> CoA + 3-Oxotetradecanoyl-CoA (R03858, EC 2.3.1.16). Catalysed by acetyl-CoA acyltransferase: pimB.
  (S)-3-Hydroxydodecanoyl-CoA <=> 3-Oxododecanoyl-CoA. (S)-3-Hydroxydodecanoyl-CoA + NAD+ <=> 3-Oxododecanoyl-CoA + NADH + H+ (R04741, EC 1.1.1.35). Catalysed by 3-hydroxyacyl-CoA dehydrogenase: DAMO_1230.
  3-Oxododecanoyl-CoA <=> Decanoyl-CoA + Acetyl-CoA. Decanoyl-CoA + Acetyl-CoA <=> CoA + 3-Oxododecanoyl-CoA (R04742, EC 2.3.1.16). Catalysed by acetyl-CoA acyltransferase: pimB.
  (S)-Hydroxydecanoyl-CoA <=> 3-Oxodecanoyl-CoA. (S)-Hydroxydecanoyl-CoA + NAD+ <=> 3-Oxodecanoyl-CoA + NADH + H+ (R04743, EC 1.1.1.35). Catalysed by 3-hydroxyacyl-CoA dehydrogenase: DAMO_1230.
  3-Oxodecanoyl-CoA <=> Octanoyl-CoA + Acetyl-CoA. Octanoyl-CoA + Acetyl-CoA <=> CoA + 3-Oxodecanoyl-CoA (R03778, EC 2.3.1.16). Catalysed by acetyl-CoA acyltransferase: pimB.
  (S)-3-Hydroxyoctanoyl-CoA <=> 3-Oxooctanoyl-CoA. (S)-3-Hydroxyoctanoyl-CoA + NAD+ <=> 3-Oxooctanoyl-CoA + NADH + H+ (R04745, EC 1.1.1.35). Catalysed by 3-hydroxyacyl-CoA dehydrogenase: DAMO_1230.
  3-Oxooctanoyl-CoA <=> Hexanoyl-CoA + Acetyl-CoA. Hexanoyl-CoA + Acetyl-CoA <=> CoA + 3-Oxooctanoyl-CoA (R04747, EC 2.3.1.16). Catalysed by acetyl-CoA acyltransferase: pimB.
  Hexanoyl-CoA <=> trans-Hex-2-enoyl-CoA. Hexanoyl-CoA + FAD <=> trans-Hex-2-enoyl-CoA + FADH2 (R04751, EC 1.3.8.1). Catalysed by butyryl-CoA dehydrogenase: ivd (DAMO_0645).
  (S)-Hydroxyhexanoyl-CoA <=> 3-Oxohexanoyl-CoA. (S)-Hydroxyhexanoyl-CoA + NAD+ <=> 3-Oxohexanoyl-CoA + NADH + H+ (R04748, EC 1.1.1.35). Catalysed by 3-hydroxyacyl-CoA dehydrogenase: DAMO_1230.
  3-Oxohexanoyl-CoA <=> Butanoyl-CoA + Acetyl-CoA. Acetyl-CoA + Butanoyl-CoA <=> CoA + 3-Oxohexanoyl-CoA (R01177, EC 2.3.1.16, 2.3.1.9). Catalysed by acetyl-CoA C-acetyltransferase: DAMO_0652, DAMO_0683; acetyl-CoA acyltransferase: pimB.
  Butanoyl-CoA <=> Crotonoyl-CoA. Butanoyl-CoA + FAD <=> FADH2 + Crotonoyl-CoA (R01175, EC 1.3.8.1). Catalysed by butyryl-CoA dehydrogenase: ivd.
  (S)-3-Hydroxybutanoyl-CoA <=> Acetoacetyl-CoA. (S)-3-Hydroxybutanoyl-CoA + NAD+ <=> Acetoacetyl-CoA + NADH + H+ (R01975, EC 1.1.1.35). Catalysed by 3-hydroxyacyl-CoA dehydrogenase: DAMO_1230.
  Acetoacetyl-CoA <=> Acetyl-CoA. 2 Acetyl-CoA <=> CoA + Acetoacetyl-CoA (R00238, EC 2.3.1.16, 2.3.1.9). Catalysed by acetyl-CoA C-acetyltransferase: DAMO_0652, DAMO_0683; acetyl-CoA acyltransferase: pimB.
  Propanoyl-CoA <=> (S)-Methylmalonyl-CoA. ATP + Propanoyl-CoA + HCO3- <=> ADP + Orthophosphate + (S)-Methylmalonyl-CoA (R01859, EC 6.4.1.3). Catalysed by propionyl-CoA carboxylase beta subunit: DAMO_1216.
  (S)-Methylmalonyl-CoA <=> (R)-Methylmalonyl-CoA. (R)-Methylmalonyl-CoA <=> (S)-Methylmalonyl-CoA (R02765, EC 5.1.99.1). Catalysed by methylmalonyl-CoA/ethylmalonyl-CoA epimerase: DAMO_1220.
  (R)-Methylmalonyl-CoA <=> Succinyl-CoA (R00833, EC 5.4.99.2). Catalysed by methylmalonyl-CoA mutase, N-terminal domain: Sbm (DAMO_1219).
  trans,trans-Farnesyl diphosphate <=> Presqualene diphosphate. 2 trans,trans-Farnesyl diphosphate <=> Diphosphate + Presqualene diphosphate (R00702, EC 2.5.1.21). Catalysed by farnesyl-diphosphate farnesyltransferase: DAMO_2922.
  Presqualene diphosphate <=> Squalene. Presqualene diphosphate + NADPH + H+ <=> Diphosphate + Squalene + NADP+ (R02872, EC 2.5.1.21). Catalysed by farnesyl-diphosphate farnesyltransferase: DAMO_2922.
  3-Oxo-OPC8-CoA <=> OPC6-CoA. OPC6-CoA + Acetyl-CoA <=> CoA + 3-Oxo-OPC8-CoA (R07891, EC 2.3.1.16). Catalysed by acetyl-CoA acyltransferase: pimB.
  3-Oxo-OPC6-CoA <=> OPC4-CoA. OPC4-CoA + Acetyl-CoA <=> CoA + 3-Oxo-OPC6-CoA (R07895, EC 2.3.1.16). Catalysed by acetyl-CoA acyltransferase: pimB.
  3-Oxo-OPC4-CoA <=> (+)-7-Isojasmonic acid CoA. (+)-7-Isojasmonic acid CoA + Acetyl-CoA <=> CoA + 3-Oxo-OPC4-CoA (R07899, EC 2.3.1.16). Catalysed by acetyl-CoA acyltransferase: pimB.
  Dolichyl phosphate <=> Dolichyl beta-D-glucosyl phosphate. UDP-glucose + Dolichyl phosphate <=> UDP + Dolichyl beta-D-glucosyl phosphate (R01005, EC 2.4.1.117). Catalysed by dolichyl-phosphate beta-glucosyltransferase: DAMO_0313.
  Pyruvate <=> Phosphoenolpyruvate. ATP + Pyruvate + Orthophosphate <=> AMP + Phosphoenolpyruvate + Diphosphate (R00206, EC 2.7.9.1). Catalysed by pyruvate, orthophosphate dikinase: ppdK (DAMO_1667).
  (2S)-Ethylmalonyl-CoA <=> (2R)-Ethylmalonyl-CoA (R09979, EC 5.1.99.1). Catalysed by methylmalonyl-CoA/ethylmalonyl-CoA epimerase: DAMO_1220.
  2-Oxoglutarate <=> L-Glutamate. L-Glutamate + NADP+ + H2O <=> 2-Oxoglutarate + Ammonia + NADPH + H+ (R00248, EC 1.4.1.13, 1.4.1.3). Catalysed by glutamate dehydrogenase (NAD(P)+): gdh (DAMO_2187); glutamate synthase (NADPH) small chain: gltD (DAMO_0866), DAMO_2587.
  6-(Hydroxymethyl)-7,8-dihydropterin <=> 6-Hydroxymethyl-7,8-dihydropterin diphosphate. ATP + 6-(Hydroxymethyl)-7,8-dihydropterin <=> AMP + 6-Hydroxymethyl-7,8-dihydropterin diphosphate (R03503, EC 2.7.6.3). Catalysed by 2-amino-4-hydroxy-6-hydroxymethyldihydropteridine diphosphokinase: folK (DAMO_2312).
  6-(Hydroxymethyl)-7,8-dihydropterin <=> Dihydropteroate. 6-(Hydroxymethyl)-7,8-dihydropterin + 4-Aminobenzoate <=> Dihydropteroate + H2O (R03066, EC 2.5.1.15). Catalysed by dihydropteroate synthase: folP (DAMO_1564).
  6-Hydroxymethyl-7,8-dihydropterin diphosphate <=> Dihydropteroate. 6-Hydroxymethyl-7,8-dihydropterin diphosphate + 4-Aminobenzoate <=> Diphosphate + Dihydropteroate (R03067, EC 2.5.1.15). Catalysed by dihydropteroate synthase: folP.
  Dihydropteroate <=> Dihydrofolate. ATP + Dihydropteroate + L-Glutamate <=> ADP + Orthophosphate + Dihydrofolate (R02237, EC 6.3.2.12, 6.3.2.17). Catalysed by dihydrofolate synthase / folylpolyglutamate synthase: folC (DAMO_1989).
  Uroporphyrinogen III <=> Precorrin 2. 2 S-Adenosyl-L-methionine + Uroporphyrinogen III <=> 2 S-Adenosyl-L-homocysteine + Precorrin 2 (R03194, EC 2.1.1.107). Catalysed by uroporphyrinogen III methyltransferase / synthase: DAMO_1081.
  Geranylgeranyl diphosphate <=> Prephytoene diphosphate. 2 Geranylgeranyl diphosphate <=> Diphosphate + Prephytoene diphosphate (R02065, EC 2.5.1.32). Catalysed by 15-cis-phytoene synthase: DAMO_1512.
  Prephytoene diphosphate <=> 15-cis-Phytoene. Prephytoene diphosphate <=> Diphosphate + 15-cis-Phytoene (R04218, EC 2.5.1.32). Catalysed by 15-cis-phytoene synthase: DAMO_1512.
  trans-Anhydromevalonate 5-phosphate <=> Isopentenyl phosphate. trans-Anhydromevalonate 5-phosphate <=> Isopentenyl phosphate + CO2 (R12895, EC 4.1.1.126). Catalysed by flavin prenyltransferase: yclB (DAMO_1091).
  D-Fructose 6-phosphate <=> D-Fructose 1,6-bisphosphate. ATP + D-Fructose 6-phosphate <=> ADP + D-Fructose 1,6-bisphosphate (R00756, EC 2.7.1.11). Catalysed by ATP-dependent phosphofructokinase / diphosphate-dependent phosphofructokinase: DAMO_0695.
  5-Aminopentanoate <=> 5-Oxopentanoate. 5-Aminopentanoate + 2-Oxoglutarate <=> 5-Oxopentanoate + L-Glutamate (R02274, EC 2.6.1.48). Catalysed by 4-aminobutyrate aminotransferase / (S)-3-amino-2-methylpropionate transaminase / 5-aminovalerate transaminase: DAMO_0466.
  1,4-Dihydroxy-2-naphthoyl-CoA <=> 1,4-Dihydroxy-2-naphthoate. 1,4-Dihydroxy-2-naphthoyl-CoA + H2O <=> 1,4-Dihydroxy-2-naphthoate + CoA (R07262, EC 3.1.2.28). Catalysed by 1,4-dihydroxy-2-naphthoyl-CoA hydrolase: yuxO (DAMO_2037).
  D-Ribulose 1,5-bisphosphate <=> 2-Phosphoglycolate + 3-Phospho-D-glycerate. D-Ribulose 1,5-bisphosphate + Oxygen <=> 3-Phospho-D-glycerate + 2-Phosphoglycolate (R03140, EC 4.1.1.39). Catalysed by ribulose-bisphosphate carboxylase large chain: cbbL; ribulose-bisphosphate carboxylase small chain: cbbS.
  Glycolate + Oxygen <=> Glyoxylate + Hydrogen peroxide (R00475, EC 1.1.3.15). Catalysed by glycolate dehydrogenase FAD-linked subunit: glcD (DAMO_3171); glycolate dehydrogenase FAD-binding subunit: DAMO_3172; glycolate dehydrogenase iron-sulfur subunit: DAMO_3031.
  Demethylmenaquinol <=> Menaquinol. Demethylmenaquinol + S-Adenosyl-L-methionine <=> Menaquinol + S-Adenosyl-L-homocysteine (R09736, EC 2.1.1.163). Catalysed by demethylmenaquinone methyltransferase / 2-methoxy-6-polyprenyl-1,4-benzoquinol methylase: ubiE (DAMO_0897).
  4-Hydroxybenzoate + all-trans-Polyprenyl diphosphate <=> 4-Hydroxy-3-polyprenylbenzoate. all-trans-Polyprenyl diphosphate + 4-Hydroxybenzoate <=> 4-Hydroxy-3-polyprenylbenzoate + Diphosphate (R05000, EC 2.5.1.39). Catalysed by 4-hydroxybenzoate polyprenyltransferase: DAMO_0898.
  4-Hydroxy-3-polyprenylbenzoate <=> 2-Polyprenylphenol. 2-Polyprenylphenol + CO2 <=> 4-Hydroxy-3-polyprenylbenzoate (R04985, EC 4.1.1.98). Catalysed by 4-hydroxy-3-polyprenylbenzoate decarboxylase: DAMO_2682; flavin prenyltransferase: yclB.
  2-Methoxy-6-all-trans-polyprenyl-1,4-benzoquinol <=> 5-Methoxy-2-methyl-3-(all-trans-polyprenyl)benzene-1,4-diol. S-Adenosyl-L-methionine + 2-Methoxy-6-all-trans-polyprenyl-1,4-benzoquinol <=> S-Adenosyl-L-homocysteine + 5-Methoxy-2-methyl-3-(all-trans-polyprenyl)benzene-1,4-diol (R09737, EC 2.1.1.201). Catalysed by demethylmenaquinone methyltransferase / 2-methoxy-6-polyprenyl-1,4-benzoquinol methylase: ubiE.
  Xylitol <=> D-Xylulose. Xylitol + NAD+ <=> D-Xylulose + NADH + H+ (R01896, EC 1.1.1.14). Catalysed by L-iditol 2-dehydrogenase: DAMO_1848, DAMO_1849.
  N-Succinyl-2-L-amino-6-oxoheptanedioate <=> N-Succinyl-LL-2,6-diaminoheptanedioate. N-Succinyl-LL-2,6-diaminoheptanedioate + 2-Oxoglutarate <=> N-Succinyl-2-L-amino-6-oxoheptanedioate + L-Glutamate (R04475, EC 2.6.1.17). Catalysed by acetylornithine/N-succinyldiaminopimelate aminotransferase: argD, argM.
  L-Homocysteine <=> L-Methionine. 5-Methyltetrahydrofolate + L-Homocysteine <=> Tetrahydrofolate + L-Methionine (R00946, EC 2.1.1.13). Catalysed by 5-methyltetrahydrofolate--homocysteine methyltransferase: metH (DAMO_1966).
  2-(1,2-Epoxy-1,2-dihydrophenyl)acetyl-CoA <=> 2-Oxepin-2(3H)-ylideneacetyl-CoA (R09837, EC 5.3.3.18). Catalysed by 2-(1,2-epoxy-1,2-dihydrophenyl)acetyl-CoA isomerase: DAMO_2567.
  3-Oxo-5,6-dehydrosuberyl-CoA <=> 5-Carboxy-2-pentenoyl-CoA. 3-Oxo-5,6-dehydrosuberyl-CoA + CoA <=> 5-Carboxy-2-pentenoyl-CoA + Acetyl-CoA (R09839, EC 2.3.1.223). Catalysed by 2-(1,2-epoxy-1,2-dihydrophenyl)acetyl-CoA isomerase: DAMO_2567.
  (3S)-3-Hydroxyadipyl-CoA <=> 3-Oxoadipyl-CoA. (3S)-3-Hydroxyadipyl-CoA + NAD+ <=> 3-Oxoadipyl-CoA + NADH + H+ (R06941, EC 1.1.1.157). Catalysed by 3-hydroxybutyryl-CoA dehydrogenase: hbdA (DAMO_2551).
  3-Oxoadipyl-CoA <=> Succinyl-CoA. Succinyl-CoA + Acetyl-CoA <=> CoA + 3-Oxoadipyl-CoA (R00829, EC 2.3.1.16). Catalysed by acetyl-CoA acyltransferase: pimB.
  (Z)-But-2-ene-1,2,3-tricarboxylate <=> (2S,3R)-3-Hydroxybutane-1,2,3-tricarboxylate. (2S,3R)-3-Hydroxybutane-1,2,3-tricarboxylate <=> (Z)-But-2-ene-1,2,3-tricarboxylate + H2O (R04425, EC 4.2.1.99). Catalysed by aconitate hydratase A / 2-methylisocitrate dehydratase: DAMO_0386.
  L-Leucine <=> 4-Methyl-2-oxopentanoate. L-Leucine + 2-Oxoglutarate <=> 4-Methyl-2-oxopentanoate + L-Glutamate (R01090, EC 2.6.1.42). Catalysed by branched-chain amino acid aminotransferase: DAMO_2145, ilvE.
  Oxaloacetate <=> L-Aspartate. L-Aspartate + 2-Oxoglutarate <=> Oxaloacetate + L-Glutamate (R00355, EC 2.6.1.1). Catalysed by aspartate aminotransferase: aatA (DAMO_1388).
  CO2 <=> Formylmethanofuran. Formylmethanofuran + 2 Oxidized ferredoxin + H2O <=> Methanofuran + 2 Reduced ferredoxin + CO2 + 2 H+ (R03015, EC 1.2.7.12). Catalysed by formylmethanofuran dehydrogenase subunit A: fhcA (DAMO_0458); formylmethanofuran dehydrogenase subunit B: fhcB (DAMO_0457); formylmethanofuran dehydrogenase subunit C: fhcC (DAMO_0460); formylmethanofuran dehydrogenase subunit D: DAMO_0456, DAMO_1134.
  Formylmethanofuran <=> 5-Formyl-5,6,7,8-tetrahydromethanopterin. Formylmethanofuran + 5,6,7,8-Tetrahydromethanopterin <=> Methanofuran + 5-Formyl-5,6,7,8-tetrahydromethanopterin (R03390, EC 2.3.1.101). Catalysed by formylmethanofuran--tetrahydromethanopterin N-formyltransferase: fhcD (DAMO_0459).
  5-Formyl-5,6,7,8-tetrahydromethanopterin <=> 5,10-Methenyltetrahydromethanopterin. 5,10-Methenyltetrahydromethanopterin + H2O <=> 5-Formyl-5,6,7,8-tetrahydromethanopterin + H+ (R03464, EC 3.5.4.27). Catalysed by methenyltetrahydromethanopterin cyclohydrolase: mch (DAMO_0461).
  Anthraniloyl-CoA <=> 2-Methylquinolin-4-ol. Anthraniloyl-CoA + 2 Malonyl-CoA <=> 2-Methylquinolin-4-ol + 3 CO2 + 3 CoA (R12049, EC 2.3.1.-). Catalysed by acyl carrier protein: DAMO_1434, DAMO_3068.
  Indoleglycerol phosphate <=> Indole. Indoleglycerol phosphate <=> Indole + D-Glyceraldehyde 3-phosphate (R02340, EC 4.2.1.20). Catalysed by tryptophan synthase alpha chain: trpA; tryptophan synthase beta chain: trpB.
  Acetate <=> Acetyl-CoA. ATP + Acetate + CoA <=> AMP + Diphosphate + Acetyl-CoA (R00235, EC 6.2.1.1). Catalysed by acetyl-CoA synthetase: acsA (DAMO_0185), acsA (DAMO_1208).
  CO2 <=> Formate. Formate + NADP+ <=> CO2 + NADPH + H+ (R00134, EC 1.17.1.10). Catalysed by formate dehydrogenase (NADP+) beta subunit: DAMO_0766.
  5,10-Methylenetetrahydrofolate <=> 5-Methyltetrahydrofolate. 5-Methyltetrahydrofolate + NAD+ <=> 5,10-Methylenetetrahydrofolate + NADH + H+ (R07168, EC 1.5.1.54). Catalysed by methylenetetrahydrofolate reductase (NADH): metF (DAMO_1364).
  O-Phospho-4-hydroxy-L-threonine <=> 2-Amino-3-oxo-4-phosphonooxybutyrate. O-Phospho-4-hydroxy-L-threonine + NAD+ <=> 2-Amino-3-oxo-4-phosphonooxybutyrate + NADH + H+ (R05681, EC 1.1.1.262). Catalysed by 4-hydroxythreonine-4-phosphate dehydrogenase: pdxA (DAMO_2367).
  2-Amino-3-oxo-4-phosphonooxybutyrate <=> 3-Amino-2-oxopropyl phosphate. 2-Amino-3-oxo-4-phosphonooxybutyrate <=> 3-Amino-2-oxopropyl phosphate + CO2 (R07406, EC 1.1.1.262). Catalysed by 4-hydroxythreonine-4-phosphate dehydrogenase: pdxA.
  3-Amino-2-oxopropyl phosphate <=> Pyridoxine phosphate. 3-Amino-2-oxopropyl phosphate + 1-Deoxy-D-xylulose 5-phosphate <=> Pyridoxine phosphate + Orthophosphate + 2 H2O (R05838, EC 2.6.99.2). Catalysed by pyridoxine 5-phosphate synthase: pdxJ (DAMO_1558).
  2-trans,6-trans-Farnesal <=> Farnesoic acid. 2-trans,6-trans-Farnesal + NAD+ + H2O <=> Farnesoic acid + NADH + H+ (R08146, EC 1.2.1.3). Catalysed by aldehyde dehydrogenase (NAD+): ycbD (DAMO_0152).
  3-Ureidopropionate <=> beta-Alanine. 3-Ureidopropionate + H2O <=> beta-Alanine + CO2 + Ammonia (R00905, EC 3.5.1.6). Catalysed by beta-ureidopropionase: DAMO_0686.
  (R)-3-Ureidoisobutyrate <=> (R)-3-Amino-2-methylpropanoate. (R)-3-Ureidoisobutyrate + H2O <=> (R)-3-Amino-2-methylpropanoate + CO2 + Ammonia (R04666, EC 3.5.1.6). Catalysed by beta-ureidopropionase: DAMO_0686.
  S-Adenosyl-L-homocysteine <=> S-Ribosyl-L-homocysteine. S-Adenosyl-L-homocysteine + H2O <=> S-Ribosyl-L-homocysteine + Adenine (R00194, EC 3.2.2.9). Catalysed by adenosylhomocysteine nucleosidase: DAMO_0044.
  (2S)-3-Sulfolactaldehyde <=> (S)-3-Sulfolactate. (2S)-3-Sulfolactaldehyde + NADP+ + H2O <=> (S)-3-Sulfolactate + NADPH + H+ (R11678, EC 1.2.1.97). Catalysed by 3-sulfolactaldehyde dehydrogenase: DAMO_2373.
  (2R)-O-Phospho-3-sulfolactate <=> (2R)-3-Sulfolactate. (2R)-O-Phospho-3-sulfolactate + H2O <=> (2R)-3-Sulfolactate + Orthophosphate (R05789, EC 3.1.3.71). Catalysed by 2-phosphosulfolactate phosphatase: comB (DAMO_0949).
